Alanine, aspartate and glutamate metabolism in an organism or community that the file does not name
Subsystem of Ochrobactrum_A_rhizosphaerae_MAG_03_testmultiplegenomes (TheMEMOLab/SalmonMicrobialGenomeAtlas_SMGA), a genome-scale metabolic model of an organism or community that the file does not name. It holds 16 reactions and 29 genes.
The model file names no subsystems; reactions are grouped by the subsystem or pathway that their identifiers have in BiGG, VMH, KEGG or MetaCyc, so a group may be only a fragment of its pathway.

1. L Asparagine amidohydrolase, EC 3.5.1.1, 3.5.1.38
   H2O + L-Asparagine -> Ammonium + L-Aspartate  (cytosol)
   Genes: Ochrobactrum_A_rhizosphaerae_MAG_03__testmultiplegenomes.RAST.CDS.2285

2. L Aspartate 2 oxoglutarate aminotransferase, EC 2.6.1.1
   2-Oxoglutarate + L-Aspartate <-> L-Glutamate + Oxaloacetate  (cytosol)
   Genes: (Ochrobactrum_A_rhizosphaerae_MAG_03__testmultiplegenomes.RAST.CDS.3531 or Ochrobactrum_A_rhizosphaerae_MAG_03__testmultiplegenomes.RAST.CDS.337) or (Ochrobactrum_A_rhizosphaerae_MAG_03__testmultiplegenomes.RAST.CDS.1153 or Ochrobactrum_A_rhizosphaerae_MAG_03__testmultiplegenomes.RAST.CDS.2556 or Ochrobactrum_A_rhizosphaerae_MAG_03__testmultiplegenomes.RAST.CDS.3139 or Ochrobactrum_A_rhizosphaerae_MAG_03__testmultiplegenomes.RAST.CDS.1318 or Ochrobactrum_A_rhizosphaerae_MAG_03__testmultiplegenomes.RAST.CDS.26 or Ochrobactrum_A_rhizosphaerae_MAG_03__testmultiplegenomes.RAST.CDS.3046 or Ochrobactrum_A_rhizosphaerae_MAG_03__testmultiplegenomes.RAST.CDS.2741)

3. L Glutamate NADP plus oxidoreductase transaminating, EC 1.4.1.13
   NADP+ + 2 L-Glutamate <-> H+ + NADPH + 2-Oxoglutarate + L-Glutamine  (cytosol)
   Genes: (Ochrobactrum_A_rhizosphaerae_MAG_03__testmultiplegenomes.RAST.CDS.725 or Ochrobactrum_A_rhizosphaerae_MAG_03__testmultiplegenomes.RAST.CDS.3403) and Ochrobactrum_A_rhizosphaerae_MAG_03__testmultiplegenomes.RAST.CDS.724

4. L glutamate NAD plus oxidoreductase deaminating, EC 1.4.1.2, 1.4.1.3, 1.4.1.4
   H2O + NAD+ + L-Glutamate <-> H+ + Ammonium + NADH + 2-Oxoglutarate  (cytosol)
   Genes: Ochrobactrum_A_rhizosphaerae_MAG_03__testmultiplegenomes.RAST.CDS.1517

5. L Glutamate NADP plus oxidoreductase deaminating, EC 1.4.1.3, 1.4.1.4
   H2O + NADP+ + L-Glutamate <-> H+ + Ammonium + NADPH + 2-Oxoglutarate  (cytosol)
   Genes: (Ochrobactrum_A_rhizosphaerae_MAG_03__testmultiplegenomes.RAST.CDS.3403 or Ochrobactrum_A_rhizosphaerae_MAG_03__testmultiplegenomes.RAST.CDS.725) or Ochrobactrum_A_rhizosphaerae_MAG_03__testmultiplegenomes.RAST.CDS.724 or Ochrobactrum_A_rhizosphaerae_MAG_03__testmultiplegenomes.RAST.CDS.2591

6. 4 aminobutanoate 2 oxoglutarate aminotransferase, EC 2.6.1.19
   2-Oxoglutarate + 4-Aminobutanoate <-> L-Glutamate + Succinic semialdehyde  (cytosol)
   Genes: Ochrobactrum_A_rhizosphaerae_MAG_03__testmultiplegenomes.RAST.CDS.2950

7. L Glutamate ammonia ligase ADP forming, EC 6.3.1.2
   ATP + Ammonium + L-Glutamate -> H+ + ADP + Phosphate + L-Glutamine  (cytosol)
   Genes: Ochrobactrum_A_rhizosphaerae_MAG_03__testmultiplegenomes.RAST.CDS.2880 or Ochrobactrum_A_rhizosphaerae_MAG_03__testmultiplegenomes.RAST.CDS.458

8. L Glutamine amidohydrolase, EC 3.5.1.2, 3.5.1.38, 6.3.5.4
   H2O + L-Glutamine -> Ammonium + L-Glutamate  (cytosol)
   Genes: Ochrobactrum_A_rhizosphaerae_MAG_03__testmultiplegenomes.RAST.CDS.20 or Ochrobactrum_A_rhizosphaerae_MAG_03__testmultiplegenomes.RAST.CDS.14

9. S 1 pyrroline 5 carboxylate NADP plus oxidoreductase, EC 1.5.1.12
   2 H2O + NADP+ + 1-Pyrroline-5-carboxylate <-> H+ + NADPH + L-Glutamate  (cytosol)
   Genes: Ochrobactrum_A_rhizosphaerae_MAG_03__testmultiplegenomes.RAST.CDS.1656

10. L glutamine D fructose 6 phosphate isomerase deaminating, EC 2.6.1.16
   L-Glutamine + D-Fructose 6-phosphate <-> L-Glutamate + D-Glucosamine 6-phosphate  (cytosol)
   Genes: Ochrobactrum_A_rhizosphaerae_MAG_03__testmultiplegenomes.RAST.CDS.1453

11. Succinate semialdehyde NADP plus oxidoreductase, EC 1.2.1.16, 1.2.1.79
   H2O + NADP+ + Succinic semialdehyde -> 2 H+ + NADPH + Succinate  (cytosol)
   Genes: Ochrobactrum_A_rhizosphaerae_MAG_03__testmultiplegenomes.RAST.CDS.2056 or Ochrobactrum_A_rhizosphaerae_MAG_03__testmultiplegenomes.RAST.CDS.121

12. L Aspartic acid oxygen oxidoreductase deaminating, EC 1.4.3.16, 1.4.3.2
   H2O + O2 + L-Aspartate -> Hydrogen peroxide + Ammonium + Oxaloacetate  (cytosol)
   Genes: Ochrobactrum_A_rhizosphaerae_MAG_03__testmultiplegenomes.RAST.CDS.195

13. L Aspartate ammonia lyase, EC 3.5.1.38, 4.3.1.1
   L-Aspartate <-> Ammonium + Fumarate  (cytosol)
   Genes: Ochrobactrum_A_rhizosphaerae_MAG_03__testmultiplegenomes.RAST.CDS.2283

14. 2 Nomega L argininosuccinate arginine lyase fumarate forming, EC 4.3.2.1
   N(omega)-(L-Arginino)succinate <-> Fumarate + L-Arginine  (cytosol)
   Genes: Ochrobactrum_A_rhizosphaerae_MAG_03__testmultiplegenomes.RAST.CDS.331

15. aspartate racemase, EC 5.1.1.13
   L-Aspartate <-> D-Aspartate  (cytosol)
   Genes: Ochrobactrum_A_rhizosphaerae_MAG_03__testmultiplegenomes.RAST.CDS.3213

16. L Citrulline L aspartate ligase AMP forming, EC 6.3.4.5
   ATP + L-Aspartate + L-Citrulline -> 2 H+ + Diphosphate + AMP + N(omega)-(L-Arginino)succinate  (cytosol)
   Genes: Ochrobactrum_A_rhizosphaerae_MAG_03__testmultiplegenomes.RAST.CDS.524